One subsystem of AGORA2 Enterococcus faecalis str Symbioflor 1, a genome-scale metabolic model of Enterococcus faecalis str Symbioflor 1, version 2.01: 10 reactions and 19 genes.

1. tRNA uracil 4-sulfurtransferase
   Adenylyl-[ThiS protein] + S-sulfanylcysteine-[IscS protein] + Nicotinamide adenine dinucleotide phosphate - reduced ⇌ AMP + HS-[IscS protein] + Nicotinamide adenine dinucleotide phosphate + Thiocarboxy-[ThiS protein]  (cytosol)
   Genes: 1261557.3.2390_15.peg

2. thiazole phosphate synthesis
   ATP + L-cysteine + 1-deoxy-D-xylulose 5-phosphate + L-tyrosine → 4-Hydroxy-benzyl alcohol + 4-Methyl-5-(2-phosphoethyl)-thiazole + L-alanine + AMP + Carbon dioxide + Water + proton + Diphosphate  (cytosol)
   Genes: unknown genes and (EFS1_RS10495 or WP_002411116.1 or EFS1_RS08920 or WP_002366913.1 or WP_002356959.1) and unknown genes

3. thiamine-phosphate diphosphorylase, EC 2.5.1.3
   2-Methyl-4-amino-5-hydroxymethylpyrimidine diphosphate + 4-Methyl-5-(2-phosphoethyl)-thiazole + proton → Diphosphate + Thiamin monophosphate  (cytosol)
   Genes: EFS1_RS11480

4. thiamine-phosphate kinase, EC 2.7.4.16
   ATP + Thiamin monophosphate → ADP + Thiamine diphosphate  (cytosol)
   Genes: WP_002355777.1 or EFS1_RS03760

5. Thiamine-phosphate diphosphorylase
   2-Methyl-4-amino-5-hydroxymethylpyrimidine diphosphate + 4-Methyl-5-[2-(phosphonooxy)ethyl]-1,3-thiazole-2-carboxylate + 2 proton ⇌ Carbon dioxide + Diphosphate + Thiamin monophosphate  (cytosol)
   Genes: 1261557.3.2240_5.peg

6. Thiamin Pyrophosphokinase (Ec 2.7.6.2)
   ATP + Thiamin → AMP + proton + Thiamine diphosphate  (cytosol)
   Genes: EFS1_RS13065

7. thiaminase, EC 3.5.99.2
   Water + Thiamin → 4-Amino-5-hydroxymethyl-2-methylpyrimidine + 4-Methyl-5-(2-hydroxyethyl)-thiazole + proton  (cytosol)
   Genes: EFS1_RS11435 or (WP_002379080.1 or EFS1_RS01875 or EFS1_RS01800)

8. hydroxymethylpyrimidine kinase (ATP), EC 2.7.1.49
   4-Amino-5-hydroxymethyl-2-methylpyrimidine + ATP → 4-Amino-2-methyl-5-phosphomethylpyrimidine + ADP + proton  (cytosol)
   Genes: EFS1_RS11475

9. phosphomethylpyrimidine kinase, EC 2.7.4.7
   4-Amino-2-methyl-5-phosphomethylpyrimidine + ATP → 2-Methyl-4-amino-5-hydroxymethylpyrimidine diphosphate + ADP  (cytosol)
   Genes: 1261557.3.2239_18.peg

10. hydroxyethylthiazole kinase, EC 2.7.1.50
   4-Methyl-5-(2-hydroxyethyl)-thiazole + ATP → 4-Methyl-5-(2-phosphoethyl)-thiazole + ADP + proton  (cytosol)
   Genes: WP_002365073.1 or EFS1_RS11485

Subsystem: Thiamine metabolism